Cardiolipin Biosynthesis CL(15:0/19:0/i-21:0/25:0) (SMP0222119, PW223812)

Organism: Homo sapiens
Category: Metabolite Pathway / Metabolic

Description
Cardiolipin (CL) is an important component of the inner mitochondrial membrane where it constitutes about 20% of the total lipid composition. It is essential for the optimal function of numerous enzymes that are involved in mitochondrial energy metabolism (Wikipedia). Cardiolipin biosynthesis occurs mainly in the mitochondria, but there also exists an alternative synthesis route for CDP-diacylglycerol that takes place in the endoplasmic reticulum. This second route may supplement this pathway. All membrane-localized enzymes are coloured dark green in the image. First, dihydroxyacetone phosphate (or glycerone phosphate) from glycolysis is used by the cytosolic enzyme glycerol-3-phosphate dehydrogenase [NAD(+)] to synthesize sn-glycerol 3-phosphate. Second, the mitochondrial outer membrane enzyme glycerol-3-phosphate acyltransferase esterifies an acyl-group to the sn-1 position of sn-glycerol 3-phosphate to form 1-acyl-sn-glycerol 3-phosphate (lysophosphatidic acid or LPA). Third, the enzyme 1-acyl-sn-glycerol-3-phosphate acyltransferase converts LPA into phosphatidic acid (PA or 1,2-diacyl-sn-glycerol 3-phosphate) by esterifying an acyl-group to the sn-2 position of the glycerol backbone. PA is then transferred to the inner mitochondrial membrane to continue cardiolipin synthesis. Fourth, magnesium-dependent phosphatidate cytidylyltransferase catalyzes the conversion of PA into CDP-diacylglycerol. Fifth, CDP-diacylglycerol--glycerol-3-phosphate 3-phosphatidyltransferase synthesizes phosphatidylglycerophosphate (PGP). Sixth, phosphatidylglycerophosphatase and protein-tyrosine phosphatase dephosphorylates PGP to form phosphatidylglycerol (PG). Last, cardiolipin synthase catalyzes the synthesis of cardiolipin by transferring a phosphatidyl group from a second CDP-diacylglycerol to PG. It requires a divalent metal cation cofactor.

Proteins
Glycerol-3-phosphate dehydrogenase [NAD(+)], cytoplasmic (GPD1, P21695); 1-Acyl-sn-glycerol-3-phosphate acyltransferase epsilon (AGPAT5, Q9NUQ2); Phosphatidate cytidylyltransferase 2 (CDS2, O95674); CDP-diacylglycerol--glycerol-3-phosphate 3-phosphatidyltransferase, mitochondrial (PGS1, Q32NB8); Phosphatidylglycerophosphatase and protein-tyrosine phosphatase 1 (PTPMT1, Q8WUK0); Cardiolipin synthase (CRLS1, Q9UJA2); Glycerol-3-phosphate acyltransferase

Genes in the diagram
GPAM

Metabolites
CDP-DG(15:0/15:0); Coenzyme A; Cytidine monophosphate; Cytidine triphosphate; Dihydroxyacetone phosphate; Glycerol 3-phosphate; Hydrogen Ion; LysoPA(15:0/0:0); NAD; NADH; Oleoyl-CoA; PA(15:0/15:0); PG(16:0/16:0); PGP(15:0/15:0); Phosphate; Pyrophosphate; Tetradecanoyl-CoA ; Water

Reactions among these elements
1. Dihydroxyacetone phosphate + NADH => Glycerol 3-phosphate + NAD; catalyst: Glycerol-3-phosphate dehydrogenase [NAD(+)], cytoplasmic (GPD1)
2. CDP-DG(15:0/15:0) + Glycerol 3-phosphate => PGP(15:0/15:0) + Cytidine monophosphate; catalyst: CDP-diacylglycerol--glycerol-3-phosphate 3-phosphatidyltransferase, mitochondrial

References
PMID 16678169, PMID 21173190, PMID 22409430, PMID 16460752, PMID 24549054, PMID 7772607, PMID 14702039, PMID 17974005